One subsystem of P_copri_DSM18205 (cumbof/muODE), a genome-scale metabolic model of an organism or community that the file does not name: 8 reactions and 1 gene.

reaction | equation | compartment | EC | gene rule | PMID
D-Alanine:2-oxoglutarate aminotransferase | 2-Oxoglutarate + D-Alanine <-> Pyruvate + D-Glutamate | cytosol | 2.6.1.21 | NZ_GG662012_1_216 | -
D-Phenylalanine:2-oxoglutarate aminotransferase | 2-Oxoglutarate + D-Phenylalanine <-> D-Glutamate + Phenylpyruvate | cytosol | 2.6.1.21 | NZ_GG662012_1_216 | -
D-Aspartate:2-oxoglutarate aminotransferase | D-Aspartate + 4-Hydroxy-2-oxoglutarate <-> Oxaloacetate + 4-Hydroxy-L-glutamate | cytosol | 2.6.1.21 | NZ_GG662012_1_216 | -
D-Ornithine:2-oxoglutarate aminotransferase | D-Ornithine + 2-Oxo acid <-> H+ + D-Amino acid + 2-Oxo-5-aminovalerate | cytosol | 2.6.1.21 | NZ_GG662012_1_216 | -
D-Arginine:2-oxoglutarate aminotransferase | 2-Oxo acid + D-Arginine <-> H+ + 2-Oxo-5-guanidinopentanoate + D-Amino acid | cytosol | 2.6.1.21 | NZ_GG662012_1_216 | -
D-Lysine:2-oxocarboxylate aminotransferase | 2-Oxo acid + D-Lysine <-> H+ + D-Amino acid + 2-Oxo-6-aminocaproate | cytosol | 2.6.1.21 | NZ_GG662012_1_216 | -
D-Lysine:2-oxoglutarate aminotransferase | 2-Oxoglutarate + D-Lysine <-> L-Glutamate + 2-Oxo-6-aminocaproate | cytosol | 2.6.1.21 | NZ_GG662012_1_216 | -
D-Alanine:2-oxoglutarate aminotransferase | D-Alanine + Crosslinked peptideglycan <-> Murein | cytosol | 2.6.1.21 | NZ_GG662012_1_216 | -

Subsystem: PWY-8448